GCF_000203855.3_ASM20385v3_genomic (zimmmermann-kogadeeva-group/GEMsembler): PWY-8184
Organism: an organism or community that the file does not name
3 reactions and 2 genes.

reaction | equation | compartment | EC | gene rule | PMID
rxn00806_c0: L-Leucine:2-oxoglutarate aminotransferase | 2-Oxoglutarate + L-Leucine <=> L-Glutamate + 4MOP | cytosol | 2.6.1.6, 2.6.1.42 | NC_004567.2_2858550_2859728 or NC_004567.2_2155616_2154555 | -
rxn00903_c0: L-Valine:2-oxoglutarate aminotransferase | 2-Oxoglutarate + L-Valine <=> L-Glutamate + 3-Methyl-2-oxobutanoate | cytosol | 2.6.1.6, 2.6.1.42 | NC_004567.2_2858550_2859728 or NC_004567.2_2155616_2154555 | -
rxn01575_c0: L-Isoleucine:2-oxoglutarate aminotransferase | 2-Oxoglutarate + L-Isoleucine <=> L-Glutamate + 3MOP | cytosol | 2.6.1.6, 2.6.1.42 | NC_004567.2_2858550_2859728 or NC_004567.2_2155616_2154555 | -